Reactions with no subsystem in Komagataella phaffii GS115 (part 59 of 116)
Subsystem of pcSecPichia_NG (edkerk/pcSecYeastSpecies), a genome-scale metabolic model of Komagataella phaffii GS115. It holds 18053 reactions and 849 genes.

11880. PAS_chr2-1_0549_ERNG_NG_OSTC_complex ER N-glycosylation
   (Glc)3(GlcNAc)2(Man)9(PP-Dol)1 + PAS_chr2-1_0549 => Dolichyl phosphate + PAS_chr2-1_0549_G3M9  (endoplasmic reticulum)

11881. PAS_chr2-1_0549_ERNG_FLI_NG_Cwh41p_complex ER Glycan trimming I
   H2O + PAS_chr2-1_0549_G3M9 => D-Glucose + PAS_chr2-1_0549_G2M9  (endoplasmic reticulum)

11882. PAS_chr2-1_0549_ERNG_FLII_NG_Rot2p_complex ER Glycan trimming II
   H2O + PAS_chr2-1_0549_G2M9 => D-Glucose + PAS_chr2-1_0549_G1M9  (endoplasmic reticulum)

11883. PAS_chr2-1_0549_ERNG_FLIII_NG_Rot2p_complex ER Glycan trimming III
   H2O + PAS_chr2-1_0549_G1M9 => D-Glucose + PAS_chr2-1_0549_M9  (endoplasmic reticulum)

11884. PAS_chr2-1_0549_ERNG_FLIV_NG_Mns1p_complex ER demanosylation I
   H2O + PAS_chr2-1_0549_M9 => D-Mannose + PAS_chr2-1_0549_M8  (endoplasmic reticulum)

11885. PAS_chr2-1_0549_M8_COPII_TransM_ERGL1B_sec_Sec12p_Sar1p_Sec23p_Sec24p_Bet1p_Bos1p_complex Pre budding complex forming for soluble proteins
   H2O + GTP + PAS_chr2-1_0549_M8 => Phosphate + H+ + GDP + PAS_chr2-1_0549_M8_COP_coated  (endoplasmic reticulum)

11886. PAS_chr2-1_0549_M8_COPII_TransM_ERGL1B_sec_Sec12p_Sar1p_Shl23p_Lst1p_Bet1p_Bos1p_complex Pre budding complex forming for soluble proteins
   H2O + GTP + PAS_chr2-1_0549_M8 => Phosphate + H+ + GDP + PAS_chr2-1_0549_M8_COP_coated  (endoplasmic reticulum)

11887. PAS chr2-1 0549 M9 ERAD misfold sec Kar2p complex
   14 ATP + 14 H2O + PAS_chr2-1_0549_M9 => 14 ADP + 14 Phosphate + 14 H+ + PAS_chr2-1_0549_M9_misf  (endoplasmic reticulum)

11888. PAS chr2-1 0549 M9 ERAD2B
   PAS_chr2-1_0549_M9_misf => PAS_chr2-1_0549_M9_misf_G1  (endoplasmic reticulum)

11889. PAS_chr2-1_0549_M9_ER demanosylation_s_ERAD3A_sec_Mns1p_complex
   H2O + PAS_chr2-1_0549_M9_misf_G1 => D-Mannose + PAS_chr2-1_0549_M9_misf_G2  (endoplasmic reticulum)

11890. PAS_chr2-1_0549_M9_ERNG_FL_NG_Htm1p_Pdi1P complex ER demanosylation
   H2O + PAS_chr2-1_0549_M9_misf_G2 => D-Mannose + PAS_chr2-1_0549_M9_misf_G3  (endoplasmic reticulum)

11891. PAS chr2-1 0549 M9 GPImisfoldII
   PAS_chr2-1_0549_M9_misf_G3 => PAS_chr2-1_0549_M9_misf_G4  (endoplasmic reticulum)

11892. PAS chr2-1 0549 M9 sec Ubc6p Ubc7p Hrd1p Hrd3p Der1p complex
   PAS_chr2-1_0549_M9_misf_G4 => PAS_chr2-1_0549_M9_misf_G5  (endoplasmic reticulum)

11893. PAS chr2-1 0549 M9 ERADM2 sec Ubc6p Ubc7p Doa10p complex
   PAS_chr2-1_0549_M9_misf_G4 => PAS_chr2-1_0549_M9_misf_G5  (endoplasmic reticulum)

11894. PAS chr2-1 0549 M9 cycle accumulation
   PAS_chr2-1_0549_M9_misf => PAS_chr2-1_0549_M9_misf2  (endoplasmic reticulum)

11895. PAS chr2-1 0549 M9 cycle accumulation sec acc kar2p complex
   140 ATP + 140 H2O + PAS_chr2-1_0549_M9_misf2 => 140 ADP + 140 Phosphate + 140 H+ + PAS_chr2-1_0549_M9_misfolding_acc  (endoplasmic reticulum)

11896. PAS_chr2-1_0557 folding into c
   PAS_chr2-1_0557_peptide => PAS_chr2-1_0557_folding  (cytoplasm)

11897. PAS_chr2-1_0557 Misfolding
   PAS_chr2-1_0557_folding => PAS_chr2-1_0557_misfolding  (cytoplasm)

11898. PAS_chr2-1_0557 Misfolding
   PAS_chr2-1_0557_misfolding => PAS_chr2-1_0557_subunit  (cytoplasm)

11899. r_PAS_chr2-1_0557_subunit_degradation
   3142 H2O + 3142 ATP + PAS_chr2-1_0557_subunit => 3142 H+ + 3142 Phosphate + 112 L-Glutamine + 162 L-Glutamate + 3142 ADP + 65 L-Methionine + 183 L-Serine + 170 L-Alanine + 123 L-Aspartate + 94 Glycine + 119 L-Asparagine + 133 L-Arginine + 37 L-Tryptophan + 80 L-Phenylalanine + 136 L-Lysine + 89 L-Tyrosine + 118 L-Threonine + 28 L-Cysteine + 305 L-Leucine + 58 L-Histidine + 137 L-Valine + 97 L-Proline + 172 L-Isoleucine  (cytoplasm)

11900. PAS_chr2-1_0573 folding into c
   PAS_chr2-1_0573_peptide => PAS_chr2-1_0573_folding  (cytoplasm)

11901. PAS_chr2-1_0573 Misfolding
   PAS_chr2-1_0573_folding => PAS_chr2-1_0573_misfolding  (cytoplasm)

11902. PAS_chr2-1_0573 Misfolding
   PAS_chr2-1_0573_misfolding => PAS_chr2-1_0573_subunit  (cytoplasm)

11903. r_PAS_chr2-1_0573_subunit_degradation
   365 H2O + 365 ATP + PAS_chr2-1_0573_subunit => 365 H+ + 365 Phosphate + 16 L-Glutamine + 21 L-Glutamate + 365 ADP + 5 L-Methionine + 13 L-Serine + 15 L-Alanine + 16 L-Aspartate + 22 Glycine + 17 L-Asparagine + 15 L-Arginine + 8 L-Tryptophan + 9 L-Phenylalanine + 18 L-Lysine + 10 L-Tyrosine + 10 L-Threonine + 2 L-Cysteine + 24 L-Leucine + 8 L-Histidine + 21 L-Valine + 15 L-Proline + 17 L-Isoleucine  (cytoplasm)

11904. PAS_chr2-1_0577 folding into c
   PAS_chr2-1_0577_peptide => PAS_chr2-1_0577_folding  (cytoplasm)

11905. PAS_chr2-1_0577 Misfolding
   PAS_chr2-1_0577_folding => PAS_chr2-1_0577_misfolding  (cytoplasm)

11906. PAS_chr2-1_0577 Misfolding
   PAS_chr2-1_0577_misfolding => PAS_chr2-1_0577_subunit  (cytoplasm)

11907. r_PAS_chr2-1_0577_subunit_degradation
   388 H2O + 388 ATP + PAS_chr2-1_0577_subunit => 388 H+ + 388 Phosphate + 13 L-Glutamine + 27 L-Glutamate + 388 ADP + 10 L-Methionine + 15 L-Serine + 21 L-Alanine + 21 L-Aspartate + 19 Glycine + 6 L-Asparagine + 10 L-Arginine + 2 L-Tryptophan + 13 L-Phenylalanine + 22 L-Lysine + 15 L-Tyrosine + 17 L-Threonine + 4 L-Cysteine + 34 L-Leucine + 5 L-Histidine + 19 L-Valine + 11 L-Proline + 16 L-Isoleucine  (cytoplasm)

11908. PAS_chr2-1_0580 signal peptide recognition
   PAS_chr2-1_0580_peptide => PAS_chr2-1_0580_translocate_1  (cytoplasm)

11909. PAS_chr2-1_0580 signal peptide recognition
   PAS_chr2-1_0580_translocate_1 => PAS_chr2-1_0580_translocate_2  (cytoplasm)

11910. Biding of PAS_chr2-1_0580-SRPC-SRC to the translocator SEC61C SRCPC and SRC dissociation
   2 H2O + 2 GTP + PAS_chr2-1_0580_translocate_2 => H+ + 2 Phosphate + 2 GDP + PAS_chr2-1_0580_translocate_3  (cytoplasm)

11911. Biding of PAS_chr2-1_0580-SRPC-SRC to the translocator SEC61C alternative SRCPC and SRC dissociation
   2 H2O + 2 GTP + PAS_chr2-1_0580_translocate_2 => H+ + 2 Phosphate + 2 GDP + PAS_chr2-1_0580_translocate_3  (cytoplasm)

11912. PAS_chr2-1_0580_ERNG_NG_OSTC_complex ER N-glycosylation
   2 (Glc)3(GlcNAc)2(Man)9(PP-Dol)1 + PAS_chr2-1_0580 => 2 Dolichyl phosphate + PAS_chr2-1_0580_G3M9  (endoplasmic reticulum)

11913. PAS_chr2-1_0580_ERNG_FLI_NG_Cwh41p_complex ER Glycan trimming I
   2 H2O + PAS_chr2-1_0580_G3M9 => 2 D-Glucose + PAS_chr2-1_0580_G2M9  (endoplasmic reticulum)

11914. PAS_chr2-1_0580_ERNG_FLII_NG_Rot2p_complex ER Glycan trimming II
   2 H2O + PAS_chr2-1_0580_G2M9 => 2 D-Glucose + PAS_chr2-1_0580_G1M9  (endoplasmic reticulum)

11915. PAS_chr2-1_0580_ERNG_FLIII_NG_Rot2p_complex ER Glycan trimming III
   2 H2O + PAS_chr2-1_0580_G1M9 => 2 D-Glucose + PAS_chr2-1_0580_M9  (endoplasmic reticulum)

11916. PAS_chr2-1_0580_ERNG_FLIV_NG_Mns1p_complex ER demanosylation I
   2 H2O + PAS_chr2-1_0580_M9 => 2 D-Mannose + PAS_chr2-1_0580_M8  (endoplasmic reticulum)

11917. PAS_chr2-1_0580_M8_s_COPII_normal_ERGL1A_sec_Sec12p_Sar1p_Sec23p_Sec24p_Erv29p_Bet1p_Bos1p_complex Pre budding complex forming for soluble proteins
   H2O + GTP + PAS_chr2-1_0580_M8 => Phosphate + H+ + GDP + PAS_chr2-1_0580_M8_COP_coated  (endoplasmic reticulum)

11918. PAS_chr2-1_0580_M8_s_COPII_normal_ERGL1A_sec_Sec12p_Sar1p_Shl23p_Lst1p_Erv29p_Bet1p_Bos1p_complex Pre budding complex forming for soluble proteins
   H2O + GTP + PAS_chr2-1_0580_M8 => Phosphate + H+ + GDP + PAS_chr2-1_0580_M8_COP_coated  (endoplasmic reticulum)

11919. PAS chr2-1 0580 M9 ERAD misfold sec Kar2p complex
   11 ATP + 11 H2O + PAS_chr2-1_0580_M9 => 11 ADP + 11 Phosphate + 11 H+ + PAS_chr2-1_0580_M9_misf  (endoplasmic reticulum)

11920. PAS chr2-1 0580 M9 ERAD2B
   PAS_chr2-1_0580_M9_misf => PAS_chr2-1_0580_M9_misf_G1  (endoplasmic reticulum)

11921. PAS_chr2-1_0580_M9_ER demanosylation_s_ERAD3A_sec_Mns1p_complex
   2 H2O + PAS_chr2-1_0580_M9_misf_G1 => 2 D-Mannose + PAS_chr2-1_0580_M9_misf_G2  (endoplasmic reticulum)

11922. PAS_chr2-1_0580_M9_ERNG_FL_NG_Htm1p_Pdi1P complex ER demanosylation
   2 H2O + PAS_chr2-1_0580_M9_misf_G2 => 2 D-Mannose + PAS_chr2-1_0580_M9_misf_G3  (endoplasmic reticulum)

11923. PAS chr2-1 0580 M9 GPImisfoldII
   PAS_chr2-1_0580_M9_misf_G3 => PAS_chr2-1_0580_M9_misf_G4  (endoplasmic reticulum)

11924. PAS_chr2-1_0580_M9_Survaliancecplx formation of misfoled protein_Yos9p_Hrd3p_Hrd1p_Usa1p_Der1p
   PAS_chr2-1_0580_M9_misf_G4 => PAS_chr2-1_0580_M9_misf_G5  (endoplasmic reticulum)

11925. PAS chr2-1 0580 M9 cycle accumulation
   PAS_chr2-1_0580_M9_misf => PAS_chr2-1_0580_M9_misf2  (endoplasmic reticulum)

11926. PAS chr2-1 0580 M9 cycle accumulation sec acc kar2p complex
   110 ATP + 110 H2O + PAS_chr2-1_0580_M9_misf2 => 110 ADP + 110 Phosphate + 110 H+ + PAS_chr2-1_0580_M9_misfolding_acc  (endoplasmic reticulum)

11927. PAS_chr2-1_0593 folding into c
   PAS_chr2-1_0593_peptide => PAS_chr2-1_0593_folding  (cytoplasm)

11928. PAS_chr2-1_0593 Misfolding
   PAS_chr2-1_0593_folding => PAS_chr2-1_0593_misfolding  (cytoplasm)

11929. PAS_chr2-1_0593 Misfolding
   PAS_chr2-1_0593_misfolding => PAS_chr2-1_0593_subunit  (cytoplasm)

11930. r_PAS_chr2-1_0593_subunit_degradation
   468 H2O + 468 ATP + PAS_chr2-1_0593_subunit => 468 H+ + 468 Phosphate + 15 L-Glutamine + 20 L-Glutamate + 468 ADP + 7 L-Methionine + 20 L-Serine + 25 L-Alanine + 21 L-Aspartate + 18 Glycine + 16 L-Asparagine + 5 L-Arginine + 3 L-Tryptophan + 19 L-Phenylalanine + 31 L-Lysine + 9 L-Tyrosine + 26 L-Threonine + 4 L-Cysteine + 36 L-Leucine + 13 L-Histidine + 27 L-Valine + 23 L-Proline + 23 L-Isoleucine  (cytoplasm)

11931. PAS_chr2-1_0612 folding into c
   PAS_chr2-1_0612_peptide => PAS_chr2-1_0612_folding  (cytoplasm)

11932. PAS_chr2-1_0612 Misfolding
   PAS_chr2-1_0612_folding => PAS_chr2-1_0612_misfolding  (cytoplasm)

11933. PAS_chr2-1_0612 Misfolding
   PAS_chr2-1_0612_misfolding => PAS_chr2-1_0612_subunit  (cytoplasm)

11934. r_PAS_chr2-1_0612_subunit_degradation
   79 H2O + 79 ATP + PAS_chr2-1_0612_subunit => 79 H+ + 79 Phosphate + 2 L-Glutamine + 3 L-Glutamate + 79 ADP + 2 L-Methionine + 8 L-Serine + 6 L-Alanine + 3 L-Aspartate + 4 Glycine + 2 L-Asparagine + 5 L-Arginine + L-Tryptophan + 2 L-Phenylalanine + 7 L-Lysine + L-Tyrosine + 3 L-Threonine + 4 L-Leucine + 4 L-Valine + 5 L-Isoleucine  (cytoplasm)

11935. PAS_chr2-1_0615 folding into c
   PAS_chr2-1_0615_peptide => PAS_chr2-1_0615_folding  (cytoplasm)

11936. PAS_chr2-1_0615 Misfolding
   PAS_chr2-1_0615_folding => PAS_chr2-1_0615_misfolding  (cytoplasm)

11937. PAS_chr2-1_0615 Misfolding
   PAS_chr2-1_0615_misfolding => PAS_chr2-1_0615_subunit  (cytoplasm)

11938. r_PAS_chr2-1_0615_subunit_degradation
   426 H2O + 426 ATP + PAS_chr2-1_0615_subunit => 426 H+ + 426 Phosphate + 17 L-Glutamine + 15 L-Glutamate + 426 ADP + 10 L-Methionine + 18 L-Serine + 21 L-Alanine + 16 L-Aspartate + 17 Glycine + 25 L-Asparagine + 18 L-Arginine + 2 L-Tryptophan + 17 L-Phenylalanine + 29 L-Lysine + 6 L-Tyrosine + 13 L-Threonine + 3 L-Cysteine + 32 L-Leucine + 4 L-Histidine + 25 L-Valine + 19 L-Proline + 22 L-Isoleucine  (cytoplasm)

11939. PAS_chr2-1_0626 folding into c
   PAS_chr2-1_0626_peptide => PAS_chr2-1_0626_folding  (cytoplasm)

11940. PAS_chr2-1_0626 Misfolding
   PAS_chr2-1_0626_folding => PAS_chr2-1_0626_misfolding  (cytoplasm)

11941. PAS_chr2-1_0626 Misfolding
   PAS_chr2-1_0626_misfolding => PAS_chr2-1_0626_subunit  (cytoplasm)

11942. r_PAS_chr2-1_0626_subunit_degradation
   904 H2O + 904 ATP + PAS_chr2-1_0626_subunit => 904 H+ + 904 Phosphate + 26 L-Glutamine + 45 L-Glutamate + 904 ADP + 15 L-Methionine + 55 L-Serine + 42 L-Alanine + 45 L-Aspartate + 47 Glycine + 30 L-Asparagine + 31 L-Arginine + 3 L-Tryptophan + 31 L-Phenylalanine + 46 L-Lysine + 17 L-Tyrosine + 35 L-Threonine + 11 L-Cysteine + 66 L-Leucine + 21 L-Histidine + 52 L-Valine + 27 L-Proline + 52 L-Isoleucine  (cytoplasm)

11943. PAS_chr2-1_0628 folding into c
   PAS_chr2-1_0628_peptide => PAS_chr2-1_0628_folding  (cytoplasm)

11944. PAS_chr2-1_0628 Misfolding
   PAS_chr2-1_0628_folding => PAS_chr2-1_0628_misfolding  (cytoplasm)

11945. PAS_chr2-1_0628 Misfolding
   PAS_chr2-1_0628_misfolding => PAS_chr2-1_0628_subunit  (cytoplasm)

11946. r_PAS_chr2-1_0628_subunit_degradation
   445 H2O + 445 ATP + PAS_chr2-1_0628_subunit => 445 H+ + 445 Phosphate + 16 L-Glutamine + 12 L-Glutamate + 445 ADP + 6 L-Methionine + 29 L-Serine + 19 L-Alanine + 23 L-Aspartate + 20 Glycine + 17 L-Asparagine + 14 L-Arginine + 3 L-Tryptophan + 16 L-Phenylalanine + 20 L-Lysine + 21 L-Tyrosine + 20 L-Threonine + 3 L-Cysteine + 37 L-Leucine + 4 L-Histidine + 27 L-Valine + 11 L-Proline + 26 L-Isoleucine  (cytoplasm)

11947. PAS_chr2-1_0637 folding into c
   PAS_chr2-1_0637_peptide => PAS_chr2-1_0637_folding  (cytoplasm)

11948. PAS_chr2-1_0637 Misfolding
   PAS_chr2-1_0637_folding => PAS_chr2-1_0637_misfolding  (cytoplasm)

11949. PAS_chr2-1_0637 Misfolding
   PAS_chr2-1_0637_misfolding => PAS_chr2-1_0637_subunit  (cytoplasm)

11950. r_PAS_chr2-1_0637_subunit_degradation
   486 H2O + 486 ATP + PAS_chr2-1_0637_subunit => 486 H+ + 486 Phosphate + 19 L-Glutamine + 25 L-Glutamate + 486 ADP + 8 L-Methionine + 27 L-Serine + 28 L-Alanine + 18 L-Aspartate + 34 Glycine + 18 L-Asparagine + 22 L-Arginine + 14 L-Phenylalanine + 19 L-Lysine + 9 L-Tyrosine + 25 L-Threonine + 5 L-Cysteine + 19 L-Leucine + 6 L-Histidine + 33 L-Valine + 23 L-Proline + 23 L-Isoleucine  (cytoplasm)

11951. PAS_chr2-1_0652 folding into c
   PAS_chr2-1_0652_peptide => PAS_chr2-1_0652_folding  (cytoplasm)

11952. PAS_chr2-1_0652 Misfolding
   PAS_chr2-1_0652_folding => PAS_chr2-1_0652_misfolding  (cytoplasm)

11953. PAS_chr2-1_0652 Misfolding
   PAS_chr2-1_0652_misfolding => PAS_chr2-1_0652_subunit  (cytoplasm)

11954. r_PAS_chr2-1_0652_subunit_degradation
   1150 H2O + 1150 ATP + PAS_chr2-1_0652_subunit => 1150 H+ + 1150 Phosphate + 31 L-Glutamine + 53 L-Glutamate + 1150 ADP + 12 L-Methionine + 74 L-Serine + 54 L-Alanine + 58 L-Aspartate + 38 Glycine + 49 L-Asparagine + 28 L-Arginine + 16 L-Tryptophan + 48 L-Phenylalanine + 58 L-Lysine + 29 L-Tyrosine + 64 L-Threonine + 8 L-Cysteine + 95 L-Leucine + 13 L-Histidine + 73 L-Valine + 30 L-Proline + 55 L-Isoleucine  (cytoplasm)

11955. PAS_chr2-1_0657 folding into c
   PAS_chr2-1_0657_peptide => PAS_chr2-1_0657_folding  (cytoplasm)

11956. PAS_chr2-1_0657 Misfolding
   PAS_chr2-1_0657_folding => PAS_chr2-1_0657_misfolding  (cytoplasm)

11957. PAS_chr2-1_0657 Misfolding
   PAS_chr2-1_0657_misfolding => PAS_chr2-1_0657_subunit  (cytoplasm)

11958. r_PAS_chr2-1_0657_subunit_degradation
   609 H2O + 609 ATP + PAS_chr2-1_0657_subunit => 609 H+ + 609 Phosphate + 18 L-Glutamine + 30 L-Glutamate + 609 ADP + 9 L-Methionine + 39 L-Serine + 41 L-Alanine + 21 L-Aspartate + 33 Glycine + 28 L-Asparagine + 15 L-Arginine + 3 L-Tryptophan + 13 L-Phenylalanine + 28 L-Lysine + 14 L-Tyrosine + 26 L-Threonine + 3 L-Cysteine + 49 L-Leucine + 11 L-Histidine + 35 L-Valine + 18 L-Proline + 36 L-Isoleucine  (cytoplasm)

11959. PAS_chr2-1_0659_Post_translation_PSTA_sec_RAC_complex
   PAS_chr2-1_0659_peptide => PAS_chr2-1_0659_translocate_1  (cytoplasm)

11960. PAS_chr2-1_0659_Post_translation_PSTA_sec_Ssa1_Ydj1_Snl1_complex
   H2O + ATP + PAS_chr2-1_0659_translocate_1 => H+ + Phosphate + ADP + PAS_chr2-1_0659_translocate_2  (cytoplasm)

11961. PAS_chr2-1_0659_Post_translation_PSTA_sec_SEC61SEC63C_complex
   PAS_chr2-1_0659_translocate_2 => PAS_chr2-1_0659_translocate_3  (cytoplasm)

11962. PAS_chr2-1_0659_ERNG_NG_OSTC_complex ER N-glycosylation
   (Glc)3(GlcNAc)2(Man)9(PP-Dol)1 + PAS_chr2-1_0659 => Dolichyl phosphate + PAS_chr2-1_0659_G3M9  (endoplasmic reticulum)

11963. PAS_chr2-1_0659_ERNG_FLI_NG_Cwh41p_complex ER Glycan trimming I
   H2O + PAS_chr2-1_0659_G3M9 => D-Glucose + PAS_chr2-1_0659_G2M9  (endoplasmic reticulum)

11964. PAS_chr2-1_0659_ERNG_FLII_NG_Rot2p_complex ER Glycan trimming II
   H2O + PAS_chr2-1_0659_G2M9 => D-Glucose + PAS_chr2-1_0659_G1M9  (endoplasmic reticulum)

11965. PAS_chr2-1_0659_ERNG_FLIII_NG_Rot2p_complex ER Glycan trimming III
   H2O + PAS_chr2-1_0659_G1M9 => D-Glucose + PAS_chr2-1_0659_M9  (endoplasmic reticulum)

11966. PAS_chr2-1_0659_ERNG_FLIV_NG_Mns1p_complex ER demanosylation I
   H2O + PAS_chr2-1_0659_M9 => D-Mannose + PAS_chr2-1_0659_M8  (endoplasmic reticulum)

11967. PAS_chr2-1_0659_M8_COPII_TransM_ERGL1B_sec_Sec12p_Sar1p_Sec23p_Sec24p_Bet1p_Bos1p_complex Pre budding complex forming for soluble proteins
   H2O + GTP + PAS_chr2-1_0659_M8 => Phosphate + H+ + GDP + PAS_chr2-1_0659_M8_COP_coated  (endoplasmic reticulum)

11968. PAS_chr2-1_0659_M8_COPII_TransM_ERGL1B_sec_Sec12p_Sar1p_Shl23p_Lst1p_Bet1p_Bos1p_complex Pre budding complex forming for soluble proteins
   H2O + GTP + PAS_chr2-1_0659_M8 => Phosphate + H+ + GDP + PAS_chr2-1_0659_M8_COP_coated  (endoplasmic reticulum)

11969. PAS chr2-1 0659 M9 ERAD misfold sec Kar2p complex
   14 ATP + 14 H2O + PAS_chr2-1_0659_M9 => 14 ADP + 14 Phosphate + 14 H+ + PAS_chr2-1_0659_M9_misf  (endoplasmic reticulum)

11970. PAS chr2-1 0659 M9 ERAD2B
   PAS_chr2-1_0659_M9_misf => PAS_chr2-1_0659_M9_misf_G1  (endoplasmic reticulum)

11971. PAS_chr2-1_0659_M9_ER demanosylation_s_ERAD3A_sec_Mns1p_complex
   H2O + PAS_chr2-1_0659_M9_misf_G1 => D-Mannose + PAS_chr2-1_0659_M9_misf_G2  (endoplasmic reticulum)

11972. PAS_chr2-1_0659_M9_ERNG_FL_NG_Htm1p_Pdi1P complex ER demanosylation
   H2O + PAS_chr2-1_0659_M9_misf_G2 => D-Mannose + PAS_chr2-1_0659_M9_misf_G3  (endoplasmic reticulum)

11973. PAS chr2-1 0659 M9 GPImisfoldII
   PAS_chr2-1_0659_M9_misf_G3 => PAS_chr2-1_0659_M9_misf_G4  (endoplasmic reticulum)

11974. PAS chr2-1 0659 M9 sec Ubc6p Ubc7p Hrd1p Hrd3p Der1p complex
   PAS_chr2-1_0659_M9_misf_G4 => PAS_chr2-1_0659_M9_misf_G5  (endoplasmic reticulum)

11975. PAS chr2-1 0659 M9 ERADM2 sec Ubc6p Ubc7p Doa10p complex
   PAS_chr2-1_0659_M9_misf_G4 => PAS_chr2-1_0659_M9_misf_G5  (endoplasmic reticulum)

11976. PAS chr2-1 0659 M9 cycle accumulation
   PAS_chr2-1_0659_M9_misf => PAS_chr2-1_0659_M9_misf2  (endoplasmic reticulum)

11977. PAS chr2-1 0659 M9 cycle accumulation sec acc kar2p complex
   140 ATP + 140 H2O + PAS_chr2-1_0659_M9_misf2 => 140 ADP + 140 Phosphate + 140 H+ + PAS_chr2-1_0659_M9_misfolding_acc  (endoplasmic reticulum)

11978. PAS_chr2-1_0660 folding into c
   PAS_chr2-1_0660_peptide => PAS_chr2-1_0660_folding  (cytoplasm)

11979. PAS_chr2-1_0660 Misfolding
   PAS_chr2-1_0660_folding => PAS_chr2-1_0660_misfolding  (cytoplasm)

11980. PAS_chr2-1_0660 Misfolding
   PAS_chr2-1_0660_misfolding => PAS_chr2-1_0660_subunit  (cytoplasm)

11981. r_PAS_chr2-1_0660_subunit_degradation
   747 H2O + 747 ATP + PAS_chr2-1_0660_subunit => 747 H+ + 747 Phosphate + 17 L-Glutamine + 38 L-Glutamate + 747 ADP + 6 L-Methionine + 48 L-Serine + 56 L-Alanine + 34 L-Aspartate + 35 Glycine + 26 L-Asparagine + 25 L-Arginine + 5 L-Tryptophan + 23 L-Phenylalanine + 45 L-Lysine + 18 L-Tyrosine + 28 L-Threonine + 3 L-Cysteine + 54 L-Leucine + 13 L-Histidine + 41 L-Valine + 26 L-Proline + 35 L-Isoleucine  (cytoplasm)

11982. PAS_chr2-1_0661_Post_translation_PSTA_sec_RAC_complex
   PAS_chr2-1_0661_peptide => PAS_chr2-1_0661_translocate_1  (cytoplasm)

11983. PAS_chr2-1_0661_Post_translation_PSTA_sec_Ssa1_Ydj1_Snl1_complex
   H2O + ATP + PAS_chr2-1_0661_translocate_1 => H+ + Phosphate + ADP + PAS_chr2-1_0661_translocate_2  (cytoplasm)

11984. PAS_chr2-1_0661_Post_translation_PSTA_sec_SEC61SEC63C_complex
   PAS_chr2-1_0661_translocate_2 => PAS_chr2-1_0661_translocate_3  (cytoplasm)

11985. PAS_chr2-1_0667 folding into c
   PAS_chr2-1_0667_peptide => PAS_chr2-1_0667_folding  (cytoplasm)

11986. PAS_chr2-1_0667 Misfolding
   PAS_chr2-1_0667_folding => PAS_chr2-1_0667_misfolding  (cytoplasm)

11987. PAS_chr2-1_0667 Misfolding
   PAS_chr2-1_0667_misfolding => PAS_chr2-1_0667_subunit  (cytoplasm)

11988. r_PAS_chr2-1_0667_subunit_degradation
   881 H2O + 881 ATP + PAS_chr2-1_0667_subunit => 881 H+ + 881 Phosphate + 22 L-Glutamine + 46 L-Glutamate + 881 ADP + 10 L-Methionine + 54 L-Serine + 34 L-Alanine + 50 L-Aspartate + 42 Glycine + 32 L-Asparagine + 39 L-Arginine + 13 L-Tryptophan + 31 L-Phenylalanine + 33 L-Lysine + 31 L-Tyrosine + 39 L-Threonine + 11 L-Cysteine + 73 L-Leucine + 17 L-Histidine + 39 L-Valine + 26 L-Proline + 37 L-Isoleucine  (cytoplasm)

11989. PAS_chr2-1_0679 folding into c
   PAS_chr2-1_0679_peptide => PAS_chr2-1_0679_folding  (cytoplasm)

11990. PAS_chr2-1_0679 Misfolding
   PAS_chr2-1_0679_folding => PAS_chr2-1_0679_misfolding  (cytoplasm)

11991. PAS_chr2-1_0679 Misfolding
   PAS_chr2-1_0679_misfolding => PAS_chr2-1_0679_subunit  (cytoplasm)

11992. r_PAS_chr2-1_0679_subunit_degradation
   916 H2O + 916 ATP + PAS_chr2-1_0679_subunit => 916 H+ + 916 Phosphate + 29 L-Glutamine + 42 L-Glutamate + 916 ADP + 12 L-Methionine + 46 L-Serine + 72 L-Alanine + 40 L-Aspartate + 66 Glycine + 24 L-Asparagine + 29 L-Arginine + 5 L-Tryptophan + 28 L-Phenylalanine + 39 L-Lysine + 21 L-Tyrosine + 46 L-Threonine + 8 L-Cysteine + 53 L-Leucine + 15 L-Histidine + 51 L-Valine + 32 L-Proline + 48 L-Isoleucine  (cytoplasm)

11993. PAS_chr2-1_0681 folding into c
   PAS_chr2-1_0681_peptide => PAS_chr2-1_0681_folding  (cytoplasm)

11994. PAS_chr2-1_0681 Misfolding
   PAS_chr2-1_0681_folding => PAS_chr2-1_0681_misfolding  (cytoplasm)

11995. PAS_chr2-1_0681 Misfolding
   PAS_chr2-1_0681_misfolding => PAS_chr2-1_0681_subunit  (cytoplasm)

11996. r_PAS_chr2-1_0681_subunit_degradation
   266 H2O + 266 ATP + PAS_chr2-1_0681_subunit => 266 H+ + 266 Phosphate + 9 L-Glutamine + 17 L-Glutamate + 266 ADP + 5 L-Methionine + 8 L-Serine + 15 L-Alanine + 16 L-Aspartate + 16 Glycine + 7 L-Asparagine + 9 L-Arginine + 3 L-Tryptophan + 9 L-Phenylalanine + 17 L-Lysine + 7 L-Tyrosine + 6 L-Threonine + L-Cysteine + 15 L-Leucine + 6 L-Histidine + 12 L-Valine + 7 L-Proline + 21 L-Isoleucine  (cytoplasm)

11997. PAS_chr2-1_0684 folding into c
   PAS_chr2-1_0684_peptide => PAS_chr2-1_0684_folding  (cytoplasm)

11998. PAS_chr2-1_0684 Misfolding
   PAS_chr2-1_0684_folding => PAS_chr2-1_0684_misfolding  (cytoplasm)

11999. PAS_chr2-1_0684 Misfolding
   PAS_chr2-1_0684_misfolding => PAS_chr2-1_0684_subunit  (cytoplasm)

12000. r_PAS_chr2-1_0684_subunit_degradation
   507 H2O + 507 ATP + PAS_chr2-1_0684_subunit => 507 H+ + 507 Phosphate + 15 L-Glutamine + 27 L-Glutamate + 507 ADP + 6 L-Methionine + 28 L-Serine + 17 L-Alanine + 20 L-Aspartate + 23 Glycine + 27 L-Asparagine + 17 L-Arginine + L-Tryptophan + 11 L-Phenylalanine + 22 L-Lysine + 12 L-Tyrosine + 24 L-Threonine + 11 L-Cysteine + 50 L-Leucine + 2 L-Histidine + 22 L-Valine + 21 L-Proline + 35 L-Isoleucine  (cytoplasm)

12001. PAS_chr2-1_0687_Post_translation_PSTA_sec_RAC_complex
   PAS_chr2-1_0687_peptide => PAS_chr2-1_0687_translocate_1  (cytoplasm)

12002. PAS_chr2-1_0687_Post_translation_PSTA_sec_Ssa1_Ydj1_Snl1_complex
   H2O + ATP + PAS_chr2-1_0687_translocate_1 => H+ + Phosphate + ADP + PAS_chr2-1_0687_translocate_2  (cytoplasm)

12003. PAS_chr2-1_0687_Post_translation_PSTA_sec_SEC61SEC63C_complex
   PAS_chr2-1_0687_translocate_2 => PAS_chr2-1_0687_translocate_3  (cytoplasm)

12004. PAS_chr2-1_0687_ERNG_NG_OSTC_complex ER N-glycosylation
   (Glc)3(GlcNAc)2(Man)9(PP-Dol)1 + PAS_chr2-1_0687 => Dolichyl phosphate + PAS_chr2-1_0687_G3M9  (endoplasmic reticulum)

12005. PAS_chr2-1_0687_ERNG_FLI_NG_Cwh41p_complex ER Glycan trimming I
   H2O + PAS_chr2-1_0687_G3M9 => D-Glucose + PAS_chr2-1_0687_G2M9  (endoplasmic reticulum)

12006. PAS_chr2-1_0687_ERNG_FLII_NG_Rot2p_complex ER Glycan trimming II
   H2O + PAS_chr2-1_0687_G2M9 => D-Glucose + PAS_chr2-1_0687_G1M9  (endoplasmic reticulum)

12007. PAS_chr2-1_0687_ERNG_FLIII_NG_Rot2p_complex ER Glycan trimming III
   H2O + PAS_chr2-1_0687_G1M9 => D-Glucose + PAS_chr2-1_0687_M9  (endoplasmic reticulum)

12008. PAS_chr2-1_0687_ERNG_FLIV_NG_Mns1p_complex ER demanosylation I
   H2O + PAS_chr2-1_0687_M9 => D-Mannose + PAS_chr2-1_0687_M8  (endoplasmic reticulum)

12009. PAS_chr2-1_0687_M8_COPII_TransM_ERGL1B_sec_Sec12p_Sar1p_Sec23p_Sec24p_Bet1p_Bos1p_complex Pre budding complex forming for soluble proteins
   H2O + GTP + PAS_chr2-1_0687_M8 => Phosphate + H+ + GDP + PAS_chr2-1_0687_M8_COP_coated  (endoplasmic reticulum)

12010. PAS_chr2-1_0687_M8_COPII_TransM_ERGL1B_sec_Sec12p_Sar1p_Shl23p_Lst1p_Bet1p_Bos1p_complex Pre budding complex forming for soluble proteins
   H2O + GTP + PAS_chr2-1_0687_M8 => Phosphate + H+ + GDP + PAS_chr2-1_0687_M8_COP_coated  (endoplasmic reticulum)

12011. PAS chr2-1 0687 M9 ERAD misfold sec Kar2p complex
   4 ATP + 4 H2O + PAS_chr2-1_0687_M9 => 4 ADP + 4 Phosphate + 4 H+ + PAS_chr2-1_0687_M9_misf  (endoplasmic reticulum)

12012. PAS chr2-1 0687 M9 ERAD2B
   PAS_chr2-1_0687_M9_misf => PAS_chr2-1_0687_M9_misf_G1  (endoplasmic reticulum)

12013. PAS_chr2-1_0687_M9_ER demanosylation_s_ERAD3A_sec_Mns1p_complex
   H2O + PAS_chr2-1_0687_M9_misf_G1 => D-Mannose + PAS_chr2-1_0687_M9_misf_G2  (endoplasmic reticulum)

12014. PAS_chr2-1_0687_M9_ERNG_FL_NG_Htm1p_Pdi1P complex ER demanosylation
   H2O + PAS_chr2-1_0687_M9_misf_G2 => D-Mannose + PAS_chr2-1_0687_M9_misf_G3  (endoplasmic reticulum)

12015. PAS chr2-1 0687 M9 GPImisfoldII
   PAS_chr2-1_0687_M9_misf_G3 => PAS_chr2-1_0687_M9_misf_G4  (endoplasmic reticulum)

12016. PAS_chr2-1_0687_M9_Survaliancecplx formation of misfoled protein_Yos9p_Hrd3p_Hrd1p_Usa1p_Der1p
   PAS_chr2-1_0687_M9_misf_G4 => PAS_chr2-1_0687_M9_misf_G5  (endoplasmic reticulum)

12017. PAS chr2-1 0687 M9 cycle accumulation
   PAS_chr2-1_0687_M9_misf => PAS_chr2-1_0687_M9_misf2  (endoplasmic reticulum)

12018. PAS chr2-1 0687 M9 cycle accumulation sec acc kar2p complex
   40 ATP + 40 H2O + PAS_chr2-1_0687_M9_misf2 => 40 ADP + 40 Phosphate + 40 H+ + PAS_chr2-1_0687_M9_misfolding_acc  (endoplasmic reticulum)

12019. PAS_chr2-1_0692_Post_translation_PSTA_sec_RAC_complex
   PAS_chr2-1_0692_peptide => PAS_chr2-1_0692_translocate_1  (cytoplasm)

12020. PAS_chr2-1_0692_Post_translation_PSTA_sec_Ssa1_Ydj1_Snl1_complex
   H2O + ATP + PAS_chr2-1_0692_translocate_1 => H+ + Phosphate + ADP + PAS_chr2-1_0692_translocate_2  (cytoplasm)

12021. PAS_chr2-1_0692_Post_translation_PSTA_sec_SEC61SEC63C_complex
   PAS_chr2-1_0692_translocate_2 => PAS_chr2-1_0692_translocate_3  (cytoplasm)

12022. PAS_chr2-1_0692_ERNG_NG_OSTC_complex ER N-glycosylation
   (Glc)3(GlcNAc)2(Man)9(PP-Dol)1 + PAS_chr2-1_0692 => Dolichyl phosphate + PAS_chr2-1_0692_G3M9  (endoplasmic reticulum)

12023. PAS_chr2-1_0692_ERNG_FLI_NG_Cwh41p_complex ER Glycan trimming I
   H2O + PAS_chr2-1_0692_G3M9 => D-Glucose + PAS_chr2-1_0692_G2M9  (endoplasmic reticulum)

12024. PAS_chr2-1_0692_ERNG_FLII_NG_Rot2p_complex ER Glycan trimming II
   H2O + PAS_chr2-1_0692_G2M9 => D-Glucose + PAS_chr2-1_0692_G1M9  (endoplasmic reticulum)

12025. PAS_chr2-1_0692_ERNG_FLIII_NG_Rot2p_complex ER Glycan trimming III
   H2O + PAS_chr2-1_0692_G1M9 => D-Glucose + PAS_chr2-1_0692_M9  (endoplasmic reticulum)

12026. PAS_chr2-1_0692_ERNG_FLIV_NG_Mns1p_complex ER demanosylation I
   H2O + PAS_chr2-1_0692_M9 => D-Mannose + PAS_chr2-1_0692_M8  (endoplasmic reticulum)

12027. PAS_chr2-1_0692_M8_COPII_TransM_ERGL1B_sec_Sec12p_Sar1p_Sec23p_Sec24p_Bet1p_Bos1p_complex Pre budding complex forming for soluble proteins
   H2O + GTP + PAS_chr2-1_0692_M8 => Phosphate + H+ + GDP + PAS_chr2-1_0692_M8_COP_coated  (endoplasmic reticulum)

12028. PAS_chr2-1_0692_M8_COPII_TransM_ERGL1B_sec_Sec12p_Sar1p_Shl23p_Lst1p_Bet1p_Bos1p_complex Pre budding complex forming for soluble proteins
   H2O + GTP + PAS_chr2-1_0692_M8 => Phosphate + H+ + GDP + PAS_chr2-1_0692_M8_COP_coated  (endoplasmic reticulum)

12029. PAS chr2-1 0692 M9 ERAD misfold sec Kar2p complex
   8 ATP + 8 H2O + PAS_chr2-1_0692_M9 => 8 ADP + 8 Phosphate + 8 H+ + PAS_chr2-1_0692_M9_misf  (endoplasmic reticulum)

12030. PAS chr2-1 0692 M9 ERAD2B
   PAS_chr2-1_0692_M9_misf => PAS_chr2-1_0692_M9_misf_G1  (endoplasmic reticulum)

12031. PAS_chr2-1_0692_M9_ER demanosylation_s_ERAD3A_sec_Mns1p_complex
   H2O + PAS_chr2-1_0692_M9_misf_G1 => D-Mannose + PAS_chr2-1_0692_M9_misf_G2  (endoplasmic reticulum)

12032. PAS_chr2-1_0692_M9_ERNG_FL_NG_Htm1p_Pdi1P complex ER demanosylation
   H2O + PAS_chr2-1_0692_M9_misf_G2 => D-Mannose + PAS_chr2-1_0692_M9_misf_G3  (endoplasmic reticulum)

12033. PAS chr2-1 0692 M9 GPImisfoldII
   PAS_chr2-1_0692_M9_misf_G3 => PAS_chr2-1_0692_M9_misf_G4  (endoplasmic reticulum)

12034. PAS chr2-1 0692 M9 sec Ubc6p Ubc7p Hrd1p Hrd3p Der1p complex
   PAS_chr2-1_0692_M9_misf_G4 => PAS_chr2-1_0692_M9_misf_G5  (endoplasmic reticulum)

12035. PAS chr2-1 0692 M9 ERADM2 sec Ubc6p Ubc7p Doa10p complex
   PAS_chr2-1_0692_M9_misf_G4 => PAS_chr2-1_0692_M9_misf_G5  (endoplasmic reticulum)

12036. PAS chr2-1 0692 M9 cycle accumulation
   PAS_chr2-1_0692_M9_misf => PAS_chr2-1_0692_M9_misf2  (endoplasmic reticulum)

12037. PAS chr2-1 0692 M9 cycle accumulation sec acc kar2p complex
   80 ATP + 80 H2O + PAS_chr2-1_0692_M9_misf2 => 80 ADP + 80 Phosphate + 80 H+ + PAS_chr2-1_0692_M9_misfolding_acc  (endoplasmic reticulum)

12038. PAS_chr2-1_0695_Post_translation_PSTA_sec_RAC_complex
   PAS_chr2-1_0695_peptide => PAS_chr2-1_0695_translocate_1  (cytoplasm)

12039. PAS_chr2-1_0695_Post_translation_PSTA_sec_Ssa1_Ydj1_Snl1_complex
   H2O + ATP + PAS_chr2-1_0695_translocate_1 => H+ + Phosphate + ADP + PAS_chr2-1_0695_translocate_2  (cytoplasm)

12040. PAS_chr2-1_0695_Post_translation_PSTA_sec_SEC61SEC63C_complex
   PAS_chr2-1_0695_translocate_2 => PAS_chr2-1_0695_translocate_3  (cytoplasm)

12041. PAS_chr2-1_0695_ERNG_NG_OSTC_complex ER N-glycosylation
   2 (Glc)3(GlcNAc)2(Man)9(PP-Dol)1 + PAS_chr2-1_0695 => 2 Dolichyl phosphate + PAS_chr2-1_0695_G3M9  (endoplasmic reticulum)

12042. PAS_chr2-1_0695_ERNG_FLI_NG_Cwh41p_complex ER Glycan trimming I
   2 H2O + PAS_chr2-1_0695_G3M9 => 2 D-Glucose + PAS_chr2-1_0695_G2M9  (endoplasmic reticulum)

12043. PAS_chr2-1_0695_ERNG_FLII_NG_Rot2p_complex ER Glycan trimming II
   2 H2O + PAS_chr2-1_0695_G2M9 => 2 D-Glucose + PAS_chr2-1_0695_G1M9  (endoplasmic reticulum)

12044. PAS_chr2-1_0695_ERNG_FLIII_NG_Rot2p_complex ER Glycan trimming III
   2 H2O + PAS_chr2-1_0695_G1M9 => 2 D-Glucose + PAS_chr2-1_0695_M9  (endoplasmic reticulum)

12045. PAS_chr2-1_0695_ERNG_FLIV_NG_Mns1p_complex ER demanosylation I
   2 H2O + PAS_chr2-1_0695_M9 => 2 D-Mannose + PAS_chr2-1_0695_M8  (endoplasmic reticulum)

12046. PAS_chr2-1_0695_M8_COPII_TransM_ERGL1B_sec_Sec12p_Sar1p_Sec23p_Sec24p_Bet1p_Bos1p_complex Pre budding complex forming for soluble proteins
   H2O + GTP + PAS_chr2-1_0695_M8 => Phosphate + H+ + GDP + PAS_chr2-1_0695_M8_COP_coated  (endoplasmic reticulum)

12047. PAS_chr2-1_0695_M8_COPII_TransM_ERGL1B_sec_Sec12p_Sar1p_Shl23p_Lst1p_Bet1p_Bos1p_complex Pre budding complex forming for soluble proteins
   H2O + GTP + PAS_chr2-1_0695_M8 => Phosphate + H+ + GDP + PAS_chr2-1_0695_M8_COP_coated  (endoplasmic reticulum)

12048. PAS chr2-1 0695 M9 ERAD misfold sec Kar2p complex
   6 ATP + 6 H2O + PAS_chr2-1_0695_M9 => 6 ADP + 6 Phosphate + 6 H+ + PAS_chr2-1_0695_M9_misf  (endoplasmic reticulum)

12049. PAS chr2-1 0695 M9 ERAD2B
   PAS_chr2-1_0695_M9_misf => PAS_chr2-1_0695_M9_misf_G1  (endoplasmic reticulum)

12050. PAS_chr2-1_0695_M9_ER demanosylation_s_ERAD3A_sec_Mns1p_complex
   2 H2O + PAS_chr2-1_0695_M9_misf_G1 => 2 D-Mannose + PAS_chr2-1_0695_M9_misf_G2  (endoplasmic reticulum)

12051. PAS_chr2-1_0695_M9_ERNG_FL_NG_Htm1p_Pdi1P complex ER demanosylation
   2 H2O + PAS_chr2-1_0695_M9_misf_G2 => 2 D-Mannose + PAS_chr2-1_0695_M9_misf_G3  (endoplasmic reticulum)

12052. PAS chr2-1 0695 M9 GPImisfoldII
   PAS_chr2-1_0695_M9_misf_G3 => PAS_chr2-1_0695_M9_misf_G4  (endoplasmic reticulum)

12053. PAS chr2-1 0695 M9 sec Ubc6p Ubc7p Hrd1p Hrd3p Der1p complex
   PAS_chr2-1_0695_M9_misf_G4 => PAS_chr2-1_0695_M9_misf_G5  (endoplasmic reticulum)

12054. PAS chr2-1 0695 M9 ERADM2 sec Ubc6p Ubc7p Doa10p complex
   PAS_chr2-1_0695_M9_misf_G4 => PAS_chr2-1_0695_M9_misf_G5  (endoplasmic reticulum)

12055. PAS chr2-1 0695 M9 cycle accumulation
   PAS_chr2-1_0695_M9_misf => PAS_chr2-1_0695_M9_misf2  (endoplasmic reticulum)

12056. PAS chr2-1 0695 M9 cycle accumulation sec acc kar2p complex
   60 ATP + 60 H2O + PAS_chr2-1_0695_M9_misf2 => 60 ADP + 60 Phosphate + 60 H+ + PAS_chr2-1_0695_M9_misfolding_acc  (endoplasmic reticulum)

12057. PAS_chr2-1_0710 folding into c
   PAS_chr2-1_0710_peptide => PAS_chr2-1_0710_folding  (cytoplasm)

12058. PAS_chr2-1_0710 Misfolding
   PAS_chr2-1_0710_folding => PAS_chr2-1_0710_misfolding  (cytoplasm)

12059. PAS_chr2-1_0710 Misfolding
   PAS_chr2-1_0710_misfolding => PAS_chr2-1_0710_subunit  (cytoplasm)

12060. r_PAS_chr2-1_0710_subunit_degradation
   991 H2O + 991 ATP + PAS_chr2-1_0710_subunit => 991 H+ + 991 Phosphate + 22 L-Glutamine + 57 L-Glutamate + 991 ADP + 16 L-Methionine + 62 L-Serine + 57 L-Alanine + 49 L-Aspartate + 51 Glycine + 33 L-Asparagine + 39 L-Arginine + L-Tryptophan + 26 L-Phenylalanine + 46 L-Lysine + 15 L-Tyrosine + 43 L-Threonine + 5 L-Cysteine + 88 L-Leucine + 11 L-Histidine + 47 L-Valine + 42 L-Proline + 54 L-Isoleucine  (cytoplasm)

12061. PAS_chr2-1_0727_Post_translation_PSTA_sec_RAC_complex
   PAS_chr2-1_0727_peptide => PAS_chr2-1_0727_translocate_1  (cytoplasm)

12062. PAS_chr2-1_0727_Post_translation_PSTA_sec_Ssa1_Ydj1_Snl1_complex
   H2O + ATP + PAS_chr2-1_0727_translocate_1 => H+ + Phosphate + ADP + PAS_chr2-1_0727_translocate_2  (cytoplasm)

12063. PAS_chr2-1_0727_Post_translation_PSTA_sec_SEC61SEC63C_complex
   PAS_chr2-1_0727_translocate_2 => PAS_chr2-1_0727_translocate_3  (cytoplasm)

12064. PAS_chr2-1_0727_ERNG_NG_OSTC_complex ER N-glycosylation
   3 (Glc)3(GlcNAc)2(Man)9(PP-Dol)1 + PAS_chr2-1_0727 => 3 Dolichyl phosphate + PAS_chr2-1_0727_G3M9  (endoplasmic reticulum)

12065. PAS_chr2-1_0727_ERNG_FLI_NG_Cwh41p_complex ER Glycan trimming I
   3 H2O + PAS_chr2-1_0727_G3M9 => 3 D-Glucose + PAS_chr2-1_0727_G2M9  (endoplasmic reticulum)

12066. PAS_chr2-1_0727_ERNG_FLII_NG_Rot2p_complex ER Glycan trimming II
   3 H2O + PAS_chr2-1_0727_G2M9 => 3 D-Glucose + PAS_chr2-1_0727_G1M9  (endoplasmic reticulum)

12067. PAS_chr2-1_0727_ERNG_FLIII_NG_Rot2p_complex ER Glycan trimming III
   3 H2O + PAS_chr2-1_0727_G1M9 => 3 D-Glucose + PAS_chr2-1_0727_M9  (endoplasmic reticulum)

12068. PAS_chr2-1_0727_ERNG_FLIV_NG_Mns1p_complex ER demanosylation I
   3 H2O + PAS_chr2-1_0727_M9 => 3 D-Mannose + PAS_chr2-1_0727_M8  (endoplasmic reticulum)

12069. PAS_chr2-1_0727_M8_COPII_TransM_ERGL1B_sec_Sec12p_Sar1p_Sec23p_Sec24p_Bet1p_Bos1p_complex Pre budding complex forming for soluble proteins
   H2O + GTP + PAS_chr2-1_0727_M8 => Phosphate + H+ + GDP + PAS_chr2-1_0727_M8_COP_coated  (endoplasmic reticulum)

12070. PAS_chr2-1_0727_M8_COPII_TransM_ERGL1B_sec_Sec12p_Sar1p_Shl23p_Lst1p_Bet1p_Bos1p_complex Pre budding complex forming for soluble proteins
   H2O + GTP + PAS_chr2-1_0727_M8 => Phosphate + H+ + GDP + PAS_chr2-1_0727_M8_COP_coated  (endoplasmic reticulum)

12071. PAS chr2-1 0727 M9 ERAD misfold sec Kar2p complex
   12 ATP + 12 H2O + PAS_chr2-1_0727_M9 => 12 ADP + 12 Phosphate + 12 H+ + PAS_chr2-1_0727_M9_misf  (endoplasmic reticulum)

12072. PAS chr2-1 0727 M9 ERAD2B
   PAS_chr2-1_0727_M9_misf => PAS_chr2-1_0727_M9_misf_G1  (endoplasmic reticulum)

12073. PAS_chr2-1_0727_M9_ER demanosylation_s_ERAD3A_sec_Mns1p_complex
   3 H2O + PAS_chr2-1_0727_M9_misf_G1 => 3 D-Mannose + PAS_chr2-1_0727_M9_misf_G2  (endoplasmic reticulum)

12074. PAS_chr2-1_0727_M9_ERNG_FL_NG_Htm1p_Pdi1P complex ER demanosylation
   3 H2O + PAS_chr2-1_0727_M9_misf_G2 => 3 D-Mannose + PAS_chr2-1_0727_M9_misf_G3  (endoplasmic reticulum)

12075. PAS chr2-1 0727 M9 GPImisfoldII
   PAS_chr2-1_0727_M9_misf_G3 => PAS_chr2-1_0727_M9_misf_G4  (endoplasmic reticulum)

12076. PAS chr2-1 0727 M9 sec Ubc6p Ubc7p Hrd1p Hrd3p Der1p complex
   PAS_chr2-1_0727_M9_misf_G4 => PAS_chr2-1_0727_M9_misf_G5  (endoplasmic reticulum)

12077. PAS chr2-1 0727 M9 ERADM2 sec Ubc6p Ubc7p Doa10p complex
   PAS_chr2-1_0727_M9_misf_G4 => PAS_chr2-1_0727_M9_misf_G5  (endoplasmic reticulum)

12078. PAS chr2-1 0727 M9 cycle accumulation
   PAS_chr2-1_0727_M9_misf => PAS_chr2-1_0727_M9_misf2  (endoplasmic reticulum)

12079. PAS chr2-1 0727 M9 cycle accumulation sec acc kar2p complex
   120 ATP + 120 H2O + PAS_chr2-1_0727_M9_misf2 => 120 ADP + 120 Phosphate + 120 H+ + PAS_chr2-1_0727_M9_misfolding_acc  (endoplasmic reticulum)

12080. PAS_chr2-1_0736 folding into c
   PAS_chr2-1_0736_peptide => PAS_chr2-1_0736_folding  (cytoplasm)

12081. PAS_chr2-1_0736 Misfolding
   PAS_chr2-1_0736_folding => PAS_chr2-1_0736_misfolding  (cytoplasm)

12082. PAS_chr2-1_0736 Misfolding
   PAS_chr2-1_0736_misfolding => PAS_chr2-1_0736_subunit  (cytoplasm)

12083. r_PAS_chr2-1_0736_subunit_degradation
   451 H2O + 451 ATP + PAS_chr2-1_0736_subunit => 451 H+ + 451 Phosphate + 11 L-Glutamine + 30 L-Glutamate + 451 ADP + 8 L-Methionine + 21 L-Serine + 21 L-Alanine + 25 L-Aspartate + 22 Glycine + 17 L-Asparagine + 27 L-Arginine + 2 L-Tryptophan + 8 L-Phenylalanine + 21 L-Lysine + 8 L-Tyrosine + 17 L-Threonine + 6 L-Cysteine + 32 L-Leucine + 9 L-Histidine + 15 L-Valine + 18 L-Proline + 30 L-Isoleucine  (cytoplasm)

12084. PAS_chr2-1_0739_Post_translation_PSTA_sec_RAC_complex
   PAS_chr2-1_0739_peptide => PAS_chr2-1_0739_translocate_1  (cytoplasm)

12085. PAS_chr2-1_0739_Post_translation_PSTA_sec_Ssa1_Ydj1_Snl1_complex
   H2O + ATP + PAS_chr2-1_0739_translocate_1 => H+ + Phosphate + ADP + PAS_chr2-1_0739_translocate_2  (cytoplasm)

12086. PAS_chr2-1_0739_Post_translation_PSTA_sec_SEC61SEC63C_complex
   PAS_chr2-1_0739_translocate_2 => PAS_chr2-1_0739_translocate_3  (cytoplasm)

12087. PAS_chr2-1_0739_ERNG_NG_OSTC_complex ER N-glycosylation
   4 (Glc)3(GlcNAc)2(Man)9(PP-Dol)1 + PAS_chr2-1_0739 => 4 Dolichyl phosphate + PAS_chr2-1_0739_G3M9  (endoplasmic reticulum)

12088. PAS_chr2-1_0739_ERNG_FLI_NG_Cwh41p_complex ER Glycan trimming I
   4 H2O + PAS_chr2-1_0739_G3M9 => 4 D-Glucose + PAS_chr2-1_0739_G2M9  (endoplasmic reticulum)

12089. PAS_chr2-1_0739_ERNG_FLII_NG_Rot2p_complex ER Glycan trimming II
   4 H2O + PAS_chr2-1_0739_G2M9 => 4 D-Glucose + PAS_chr2-1_0739_G1M9  (endoplasmic reticulum)

12090. PAS_chr2-1_0739_ERNG_FLIII_NG_Rot2p_complex ER Glycan trimming III
   4 H2O + PAS_chr2-1_0739_G1M9 => 4 D-Glucose + PAS_chr2-1_0739_M9  (endoplasmic reticulum)

12091. PAS_chr2-1_0739_ERNG_FLIV_NG_Mns1p_complex ER demanosylation I
   4 H2O + PAS_chr2-1_0739_M9 => 4 D-Mannose + PAS_chr2-1_0739_M8  (endoplasmic reticulum)